C_beijerinckii_13821 (DriesClose/Validation-PaRMMoSaHN): plasmalogen biosynthesis I (aerobic)
Organism: an organism or community that the file does not name
9 reactions and 4 genes.

- ATP + Choline -> H+ + ADP + Phosphocholine in the cytosol. ATP:choline phosphotransferase (EC 2.7.1.32), encoded by EGBHEG_07590.
- CTP + Phosphocholine <-> PPi + CDPcholine in the cytosol. CTP:choline-phosphate cytidylyltransferase (EC 2.7.7.15), encoded by EGBHEG_07595.
- CDPcholine + 1,2-Diacyl-sn-glycerol -> H+ + CMP + Lecithin in the cytosol. CDP-choline:1,2-diacyl-sn-glycerol cholinephosphotransferase (EC 2.7.8.2, 2.7.8.16), encoded by EGBHEG_20505.
- CDPcholine + 1-Alkyl-2-acetyl-sn-glycerol <-> H+ + CMP + 2-Acetyl-1-alkyl-sn-glycero-3-phosphocholine in the cytosol. CDP-choline:1-alkyl-2-acetylglycerol cholinephosphotransferase (EC 2.7.8.2, 2.7.8.16), encoded by EGBHEG_20505.
- CDPcholine + 1-Alkyl-2-acylglycerol <-> H+ + CMP + 1-Radyl-2-acyl-sn-glycero-3-phosphocholine in the cytosol. rxn07266 (EC 2.7.8.2, 2.7.8.16), encoded by EGBHEG_20505.
- CTP + 2-Trimethylaminoethylphosphonate <-> PPi + CMP-2-trimethylaminoethylphosphonate in the cytosol. CTP:choline-phosphate cytidylyltransferase (EC 2.7.7.15), encoded by EGBHEG_07595.
- CMP-2-trimethylaminoethylphosphonate + 1,2-Diacyl-sn-glycerol <-> H+ + CMP + Diacylglyceryl-2-trimethylaminoethylphosphonate in the cytosol. CMP-N-trimethyl-2-aminoethylphosphonate:1,2-diacylglycerol cholinephosphotransferase (EC 2.7.8.2, 2.7.8.16), encoded by EGBHEG_20505.
- NADP + 1-Palmitoylglycerol 3-phosphate <-> NADPH + Palmitoylglycerone phosphate in the cytosol. 1-Palmitoylglycerol-3-phosphate:NADP+ oxidoreductase (EC 1.1.1.101), encoded by EGBHEG_14345.
- NADP + 1-Alkyl-sn-glycero-3-phosphate <-> H+ + NADPH + O-Alkylglycerone phosphate in the cytosol. rxn06663 (EC 1.1.1.101), encoded by EGBHEG_14345.